156978.6 (emmamglass/ProbioticsAndWomensHealth): Starch and sucrose metabolism
Organism: Corynebacterium imitans
14 reactions and 16 genes.
The model file names no subsystems; reactions are grouped by the subsystem or pathway that their identifiers have in BiGG, VMH, KEGG or MetaCyc, so a group may be only a fragment of its pathway.
Gene identifiers with a prefix, such as cgv:CGLAU_01970, appear to be sequence matches in KEGG and can belong to other species.

1. R06088 (rxn28256_c), EC 3.2.1.20, 3.2.1.26, 3.2.1.48
   Sucrose + H2O <-> FRUCTOSE + ALPHA-D-GLUCOSE  (cytosol)
   Genes: cgv:CGLAU_01970 or dco:SAMEA4475696_1400 or cii:CIMIT_04575

2. maltose glucohydrolase (rxn32595_c), EC 3.2.1.20
   Maltose + H2O <-> 2 ALPHA-D-GLUCOSE  (cytosol)
   Genes: dco:SAMEA4475696_1400

3. Hexokinase (rxn38344_c), EC 2.7.1.1, 2.7.1.4
   ATP + FRUCTOSE <-> ADP + H+ + 6-O-phosphonato-beta-D-fructofuranose  (cytosol)
   Genes: cii:CIMIT_01870

4. R06212 (rxn15604_c), EC 2.7.1.69
   Sucrose + Protein N-pros-phosphohistidine <-> 6-Phosphosucrose + Protein histidine  (cytosol)
   Genes: smu:SMU_1841

5. Beta-Fructofuranosidase (rxn30018_c), EC 3.2.1.26
   6-Phosphosucrose + H2O <-> D-Fructose + D-glucose-6-phosphate  (cytosol)
   Genes: cgv:CGLAU_01970 or cii:CIMIT_04575

6. 1,4-alpha-D-Glucan:orthophosphate alpha-D-glucosyltransferase (rxn31426_c), EC 2.4.1.1
   Amylose + Glucose-1-phosphate <-> Starch + Phosphate  (cytosol)
   Genes: cii:CIMIT_09060 or mick:B1A86_00005805 or cii:CIMIT_07885

7. Maltose alpha-D-glucosylmutase (rxn15226_c), EC 5.4.99.16
   Maltose <-> TRHL  (cytosol)
   Genes: cii:CIMIT_09105

8. R06228 (rxn38812_c), EC 3.1.3.12
   Trehalose 6-phosphate + H2O <-> TRHL + Phosphate  (cytosol)
   Genes: cii:CIMIT_10105

9. Adenosine Diphosphate Glucose Pyrophosphorylase (rxn19776_c), EC 2.7.7.27
   ATP + Glucose-1-phosphate -> ADPglucose + PPi  (cytosol)
   Genes: cii:CIMIT_04585

10. ATP:alpha-maltose 1-phosphotransferase (rxn16792_c), EC 2.7.1.175
   ATP + Maltose <-> 4-O-alpha-D-glucopyranosyl-1-O-phosphonato-alpha-D-glucopyranose + ADP + H+  (cytosol)
   Genes: cii:CIMIT_09110

11. D-Glucoside glucohydrolase (rxn06403_c), EC 3.2.1.21
   D-Glucoside + H2O <-> ROH + D-Glucose  (cytosol)
   Genes: lxy:O159_27230 or mfol:DXT68_14260

12. Cellobiose Glucohydrolase (rxn33580_c), EC 3.2.1.21
   CELB + H2O <-> 2 beta-D-Glucose  (cytosol)
   Genes: lxy:O159_27230 or mfol:DXT68_14260

13. Udpglucose:D-Glucose-6-Phosphate 1-Alpha-D-Glucosyltransferase, Nucleus (rxn35505_c), EC 2.4.1.15
   UDP-glucose + 6-O-phosphonato-alpha-D-glucopyranose <-> UDP + Trehalose 6-phosphate  (cytosol)
   Genes: cii:CIMIT_10095

14. UDP glucuronic epimerase (rxn38824_c), EC 5.1.3.6
   UDPglucuronate <-> UDPgalacturonate  (cytosol)
   Genes: deo:CAY53_10930

Genes: cii:CIMIT_10105, cgv:CGLAU_01970, cii:CIMIT_04575, dco:SAMEA4475696_1400, smu:SMU_1841, cii:CIMIT_09060, mick:B1A86_00005805, cii:CIMIT_07885, cii:CIMIT_09105, cii:CIMIT_04585, cii:CIMIT_09110, lxy:O159_27230, mfol:DXT68_14260, cii:CIMIT_10095, deo:CAY53_10930, cii:CIMIT_01870